. (ModelSEED/MicrobiomeNotebooks): Peptidoglycan biosynthesis
Organism: Slackia exigua ATCC 700122
7 reactions and 5 genes.
The model file names no subsystems; reactions are grouped by the subsystem or pathway that their identifiers have in BiGG, VMH, KEGG or MetaCyc, so a group may be only a fragment of its pathway.

1. UDP-N-acetylmuramoyl-L-alanyl-D-glutamyl-L-lysine:alanyl-D-alanine, EC 6.3.2.10
   ATP + Ala-Ala + UDP-N-acetylmuramoyl-L-alanyl-gamma-D-glutamyl-L-lysine => ADP + Phosphate + H+ + UDPMurAc(oyl-L-Ala-D-gamma-Glu-L-Lys-D-Ala-D-Ala)  (cytosol)
   Genes: BMFKAM_05950

2. UDPMurAc(oyl-L-Ala-D-gamma-Glu-L-Lys-D-Ala-D-Ala):undecaprenyl-phosphate phospho-N-acetylmuramoyl-pentapeptide-transferase, EC 2.7.8.13
   Undecaprenylphosphate + UDPMurAc(oyl-L-Ala-D-gamma-Glu-L-Lys-D-Ala-D-Ala) <=> UMP + MurAc(oyl-L-Ala-D-gamma-Glu-L-Lys-D-Ala-D-Ala)-diphospho- undecaprenol  (cytosol)
   Genes: BMFKAM_05945

3. UDP-N-acetylmuramoyl-L-alanyl-gamma-D-glutamyl-meso-2,6-diaminopimeloyl-D-alanyl-D-alanine:undecaprenyl-phosphate phospho-N-acetylmuramoyl-pentapeptide-transferase, EC 2.7.8.13
   Undecaprenylphosphate + UDP-N-acetylmuramoyl-L-alanyl-D-glutamyl-6-carboxy-L-lysyl-D-alanyl- D-alanine <=> UMP + Undecaprenyl-diphospho-N-acetylmuramoyl-L-alanyl-D-glutamyl-meso-2-6-diaminopimeloyl-D-alanyl-D-alanine  (cytosol)
   Genes: BMFKAM_05945

4. UDP-N-acetyl-D-glucosamine:undecaprenyl-diphospho-N-acetylmuramoyl-L-alanyl-gamma-D-glutamyl-meso-2,6-diaminopimeloyl-D-alanyl-D-alanine 4-beta-N-acetylglucosaminlytransferase, EC 2.4.1.227
   UDP-N-acetylglucosamine + Undecaprenyl-diphospho-N-acetylmuramoyl-L-alanyl-D-glutamyl-meso-2-6-diaminopimeloyl-D-alanyl-D-alanine <=> UDP + Undecaprenyl-diphospho-N-acetylmuramoyl--N-acetylglucosamine-L-ala-D-glu-meso-2-6-diaminopimeloyl-D-ala-D-ala  (cytosol)
   Genes: BMFKAM_05930

5. UDP-N-acetyl-D-glucosamine:N-acetyl-alpha-D-muramyl(oyl-L-Ala-gamma-D-Glu-L-Lys-D-Ala-D-Ala)-diphosphoundecaprenol 4-beta-N-acetylglucosaminlytransferase, EC 2.4.1.227
   UDP-N-acetylglucosamine + MurAc(oyl-L-Ala-D-gamma-Glu-L-Lys-D-Ala-D-Ala)-diphospho- undecaprenol <=> UDP + Undecaprenyl-diphospho-N-acetylmuramoyl-(N-acetylglucosamine)-L-alanyl-gamma-D-glutamyl-L-lysyl-D-alanyl-D-alanine  (cytosol)
   Genes: BMFKAM_05930

6. Undecaprenyl-diphospho-N-acetylmuramoyl-(N-acetylglucosamine)-L-alanyl-gamma-D-glutamyl-L-lysyl-D-alanyl-D-alanine:ammonia ligase (ADP-forming), EC 6.3.5.-
   ATP + NH3 + Undecaprenyl-diphospho-N-acetylmuramoyl-(N-acetylglucosamine)-L-alanyl-gamma-D-glutamyl-L-lysyl-D-alanyl-D-alanine => ADP + Phosphate + H+ + Undecaprenyl-diphospho-N-acetylmuramoyl-(N-acetylglucosamine)-L-alanyl-D-isoglutaminyl-L-lysyl-D-alanyl-D-alanine  (cytosol)
   Genes: BMFKAM_01460

7. Undecaprenyl-diphosphate phosphohydrolase, EC 3.6.1.27
   H2O + Bactoprenyl diphosphate => Phosphate + 2 H+ + Undecaprenylphosphate  (cytosol)
   Genes: BMFKAM_05255